Methane metabolism in Bacillus thuringiensis
Subsystem of 1428.0 (lanl/friendlyNets), a genome-scale metabolic model of Bacillus thuringiensis. It holds 6 reactions and 6 genes.
The model file names no subsystems; reactions are grouped by the subsystem or pathway that their identifiers have in BiGG, VMH, KEGG or MetaCyc, so a group may be only a fragment of its pathway.

1. ATP:D-fructose-6-phosphate 1-phosphotransferase (rxn00545_c0), EC 2.7.1.11
   D-fructose-6-phosphate + ATP → D-fructose-1,6-bisphosphate + ADP + H+  (cytosol)
   Genes: WP_000821157.1

2. D-Fructose-1,6-bisphosphate 1-phosphohydrolase (rxn00549_c0), EC 3.1.3.11
   H2O + D-fructose-1,6-bisphosphate → Phosphate + D-fructose-6-phosphate  (cytosol)
   Genes: WP_000439090.1 or WP_000442340.1

3. D-fructose-1,6-bisphosphate D-glyceraldehyde-3-phosphate-lyase (glycerone-phosphate-forming) (rxn00786_c0), EC 4.1.2.13
   D-fructose-1,6-bisphosphate ⇌ Glycerone-phosphate + Glyceraldehyde3-phosphate  (cytosol)
   Genes: WP_001131856.1

4. S-(hydroxymethyl)glutathione dehydrogenase (rxn04792_c0), EC 1.-.-.-, 1.1.1.284
   S-(Hydroxymethyl)glutathione + NAD ⇌ S-Formylglutathione + NADH + H+  (cytosol)
   Genes: WP_000842151.1

5. S-Formylglutathione hydrolase (rxn00377_c0), EC 3.1.2.12
   H2O + S-Formylglutathione ⇌ GSH + Formate + H+  (cytosol)
   Genes: WP_000060076.1

6. S-(hydroxymethyl)glutathione synthase (rxn04791_c0), EC 4.4.1.22
   GSH + Formaldehyde ⇌ S-(Hydroxymethyl)glutathione  (cytosol)

Genes: WP_000821157.1, WP_000842151.1, WP_000439090.1, WP_000442340.1, WP_001131856.1, WP_000060076.1